Glutamate metabolism in Acinetobacter lwoffii TG19636
Subsystem of AGORA2 Acinetobacter lwoffii TG19636, a genome-scale metabolic model of Acinetobacter lwoffii TG19636, version 2.01. It holds 13 reactions and 17 genes.

1. D-Glutamate hydro-lyase (cyclizing)
   D-Glutamate <=> 5-Oxo-D-proline + H2O  (cytosol)
   Genes: WP_004278987.1 or B799_RS0102205

2. glutamate racemase, EC 5.1.1.3
   D-Glutamate <=> L-glutamate  (cytosol)
   Genes: 1221307.3.3057.peg
   MetaNetX MNXR31606

3. L-Alanine Transaminase, EC 2.6.1.2
   2-Oxoglutarate + L-alanine <=> L-glutamate + Pyruvate  (cytosol)
   Genes: 1221307.3.2661.peg
   Rhea 19456; KEGG R00258; MetaNetX MNXR95698

4. ATP:L-glutamate 1-phosphotransferase
   ATP + L-glutamate + H+ <=> ADP + L-Glutamyl 1-phosphate  (cytosol)
   Genes: PYW33_RS08610 [WP_004646740.1] or B799_RS0105875

5. Glutamine Synthetase, EC 6.3.1.2
   ATP + L-glutamate + Ammonium => ADP + L-glutamine + H+ + phosphate  (cytosol)
   Genes: 1221307.3.2291_18.peg
   Rhea 16172; KEGG R00253; MetaNetX MNXR100024

6. glutaminase, EC 1.4.1.13, 1.4.7.1, 3.5.1.2, 3.5.1.38, 4.3.3.6, 6.3.4.2, 6.3.5.2, 6.3.5.4, 6.3.5.5
   L-glutamine + H2O => L-glutamate + Ammonium  (cytosol)
   Genes: 1221307.3.1013.peg
   Rhea 15892; KEGG R00256; MetaNetX MNXR100030

7. glutamate dehydrogenase (NAD), EC 1.4.1.4
   L-glutamate + H2O + NAD+ => 2-Oxoglutarate + H+ + NADH + Ammonium  (cytosol)
   Genes: 1221307.3.133_7.peg or 1221307.3.2156.peg
   MetaNetX MNXR82979

8. 4-aminobutyrate transaminase, EC 2.6.1.19
   4-Aminobutanoate + 2-Oxoglutarate => L-glutamate + Succinic semialdehyde  (cytosol)
   Genes: B799_RS0111685

9. glutamate dehydrogenase (NADP), EC 1.4.1.4
   L-glutamate + H2O + NADP+ <=> 2-Oxoglutarate + H+ + NADPH + Ammonium  (cytosol)
   Genes: 1221307.3.2156.peg or 1221307.3.54_8.peg
   MetaNetX MNXR82980

10. L-Glutamate:NADP+ oxidoreductase (transaminating), EC 1.4.1.13
   2 L-glutamate + NADP+ <=> 2-Oxoglutarate + L-glutamine + H+ + NADPH  (cytosol)
   Genes: B799_RS0105750 and B799_RS0105755
   MetaNetX MNXR31609

11. glutamate synthase (NADH2), EC 1.4.1.13
   2-Oxoglutarate + L-glutamine + H+ + NADH => 2 L-glutamate + NAD+  (cytosol)
   Genes: 1221307.3.1052_1.peg or 1221307.3.1053_2.peg
   MetaNetX MNXR31608

12. 1-pyrroline-5-carboxylate dehydrogenase, EC 1.5.1.12
   1-Pyrroline-5-carboxylate + 2 H2O + NAD+ => L-glutamate + H+ + NADH  (cytosol)
   Genes: B799_RS0105795
   MetaNetX MNXR69619

13. 1-pyrroline-5-carboxylate dehydrogenase, EC 1.5.1.12
   L-Glutamate 5-semialdehyde + H2O + NAD+ => L-glutamate + 2 H+ + NADH  (cytosol)
   Genes: B799_RS0105795
   MetaNetX MNXR32297

Genes: B799_RS0111685, 1221307.3.2661.peg, PYW33_RS08610, B799_RS0105875, 1221307.3.2291_18.peg, 1221307.3.133_7.peg, 1221307.3.2156.peg, 1221307.3.54_8.peg, WP_004278987.1, B799_RS0102205, 1221307.3.1013.peg, B799_RS0105750, B799_RS0105755, 1221307.3.3057.peg, 1221307.3.1052_1.peg, 1221307.3.1053_2.peg, B799_RS0105795